UMP biosynthesis II in Phocaeicola plebeius DSM 17135
Subsystem of Generated by homology with MetaCyc database (JunGeng/Microbiota-D3), a genome-scale metabolic model of Phocaeicola plebeius DSM 17135. It holds 3 reactions and 3 genes.

reaction | equation | compartment | EC | gene rule | PMID
CARBPSYN-RXN: carbamoyl phosphate synthase;carbamoyl-phosphate synthetase;carbamoyl phosphate synthetase;glutamine-dependent carbamoyl-phosphate synthase;carbamoyl-phosphate synthase (glutamine-hydrolysing) | 2 ATP + L-glutamine + hydrogencarbonate + H2O => 2 ADP + carbamoyl phosphate + L-glutamate + 2 H+ + phosphate | system | 6.3.5.5 | carB or carB | -
ASPCARBTRANS-RXN: aspartate carbamoyltransferase;aspartate transcarbamylase | carbamoyl phosphate + L-aspartate <=> N-carbamoyl-L-aspartate + H+ + phosphate | system | 2.1.3.2 | carB or pyrI or carB | -
OROPRIBTRANS-RXN: orotate phosphoribosyltransferase | orotidine 5'-phosphate + diphosphate <=> orotate + 5-phospho-alpha-D-ribose 1-diphosphate | system | 2.4.2.10 | pyrE | -

Genes: carB, pyrI, pyrE